Model Exported from COBRA Toolbox (emilpaulitz/PCM): Phenylalanine, tyrosine and tryptophan biosynthesis
Organism: an organism or community that the file does not name
12 reactions and 13 genes.

1. L-Phenylalanine:2-oxoglutarate aminotransferase, EC 2.6.1.1, 2.6.1.9
   alpha-Ketoglutarate, 2-Oxoglutarate + Phenylalanine <=> Glutamate + Phenylpyruvate  (chloroplast)
   Genes: KI387_009004 or lcl_JAHRHJ020000010.1_prot_KAH9296946.1_205

2. prephenate hydro-lyase (decarboxylating; phenylpyruvate-forming), EC 4.2.1.91, 4.2.1.51
   H+, proton + Prephenate <=> H2O, water + CO2, carbon dioxide + Phenylpyruvate  (chloroplast)

3. chorismate pyruvate-lyase (amino-accepting; anthranilate-forming), EC 4.1.3.27
   Ammonia + Chorismate <=> H2O, water + Pyruvate + H+, proton + Anthranilate  (chloroplast)
   Genes: KI387_006322

4. (1S,2R)-1-C-(indol-3-yl)glycerol 3-phosphate D-glyceraldehyde-3-phosphate-lyase, EC 4.2.1.20, 4.1.2.8
   Indoleglycerol phosphate <=> 2 H+, proton + Glyceraldehyde 3-phosphate + Indole  (chloroplast)
   Genes: (At3g54640 and lcl_JAHRHJ020000009.1_prot_KAH9300847.1_937) or (At3g54640 and lcl_JAHRHJ020000009.1_prot_KAH9300847.1_937)

5. N-(5-Phospho-beta-D-ribosyl)anthranilate ketol-isomerase, EC 5.3.1.24
   3 H+, proton + N-(5-Phospho-D-ribosyl)anthranilate => 1-(2-Carboxyphenylamino)-1-deoxy-D-ribulose 5-phosphate  (chloroplast)

6. 1-(2-Carboxyphenylamino)-1-deoxy-D-ribulose-5-phosphate carboxy-lyase(cyclizing), EC 4.1.1.48
   1-(2-Carboxyphenylamino)-1-deoxy-D-ribulose 5-phosphate => H2O, water + CO2, carbon dioxide + Indoleglycerol phosphate  (chloroplast)

7. L-serine hydro-lyase [adding 1-C-(indol-3-yl)glycerol 3-phosphate; L-tryptophan and glyceraldehyde-3-phosphate-forming], EC 4.2.1.20
   Serine + Indoleglycerol phosphate => H2O, water + L-Tryptophan + 2 H+, proton + Glyceraldehyde 3-phosphate  (chloroplast)
   Genes: (At3g54640 and lcl_JAHRHJ020000009.1_prot_KAH9300847.1_937) or (At3g54640 and lcl_JAHRHJ020000009.1_prot_KAH9300847.1_937)

8. prephenate:NADP+ oxidoreductase(decarboxylating), EC 1.3.1.13
   NADP+ + H+, proton + Prephenate => NADPH + CO2, carbon dioxide + 3-(4-Hydroxyphenyl)pyruvate  (chloroplast)
   Note: Imported from aragem model, gpr from Uniprot

9. L-serine hydro-lyase (adding indole; L-tryptophan-forming), EC 4.2.1.20
   Serine + Indole => H2O, water + L-Tryptophan  (chloroplast)
   Genes: (At3g54640 and lcl_JAHRHJ020000009.1_prot_KAH9300847.1_937) or (At3g54640 and lcl_JAHRHJ020000009.1_prot_KAH9300847.1_937)

10. N-(5-Phospho-D-ribosyl)anthranilate:pyrophosphate phosphoribosyl-transferase, EC 2.4.2.18
   Diphosphate, Pyrophosphate + N-(5-Phospho-D-ribosyl)anthranilate <=> Anthranilate + 5-Phosphoribosyl 1-pyrophosphate  (chloroplast)
   Genes: KI387_024760

11. Chorismate pyruvate-lyase (amino-accepting), EC 4.1.3.27
   Glutamine + Chorismate => Pyruvate + Glutamate + H+, proton + Anthranilate  (chloroplast)
   Genes: (At1g24807 and At2g29690 and At3g55870 and At5g57890) or (At1g24909 and At2g29690 and At3g55870 and At5g57890) or (At1g25220 and At2g29690 and At3g55870 and At5g57890) or (At1g24807 and At2g29690 and At5g05730 and At5g57890) or (At1g24909 and At2g29690 and At5g05730 and At5g57890) or (At1g25220 and At2g29690 and At5g05730 and At5g57890)
   Note: GPR curated from Uniprot stating that this enzyme is aheterotetramer, and a phylogenetic tree from an MSA of allgenes from KEGG associated to this reaction to find out whichof the genes not manually curated in Uniprot is an isoform ofwhich manually curated subunit.

12. Chorismate pyruvatemutase, EC 5.4.99.5
   Chorismate <=> Prephenate  (chloroplast)